One subsystem of KBase model GCF_000648515.1, a genome-scale metabolic model of Citrobacter freundii CFNIH1: 71 reactions and 139 genes.
The model file names no subsystems; reactions are grouped by the subsystem or pathway that their identifiers have in BiGG, VMH, KEGG or MetaCyc, so a group may be only a fragment of its pathway.

reaction | equation | compartment | EC | gene rule | PMID
D-galactose transport via ABC system | H2O [cytosol] + ATP [cytosol] + Galactose [extracellular space] -> ADP [cytosol] + Phosphate [cytosol] + H+ [cytosol] + Galactose [cytosol] | several | - | CFNIH1_RS21685 and CFNIH1_RS21690 and CFNIH1_RS21695 | -
D-galactose transport in via proton symport | H+ [extracellular space] + Galactose [extracellular space] <-> H+ [cytosol] + Galactose [cytosol] | several | - | CFNIH1_RS06385 or CFNIH1_RS01665 | -
THRt2 | H+ [extracellular space] + L-Threonine [extracellular space] <-> H+ [cytosol] + L-Threonine [cytosol] | several | - | CFNIH1_RS02785 | -
Cob(1)alamin transport via ABC system | H2O [cytosol] + ATP [cytosol] + Cbl [extracellular space] -> ADP [cytosol] + Phosphate [cytosol] + H+ [cytosol] + Cbl [cytosol] | several | 3.6.3.33 | CFNIH1_RS16420 and CFNIH1_RS07330 and CFNIH1_RS10320 and CFNIH1_RS16410 | -
D-glucosamine transport via PEP:Pyr PTS | Phosphoenolpyruvate [cytosol] + GLUM [extracellular space] <-> Pyruvate [cytosol] + D-Glucosamine phosphate [cytosol] | several | - | CFNIH1_RS22985 and CFNIH1_RS23145 | -
D-fructose transport via PEP:Pyr PTS | Phosphoenolpyruvate [cytosol] + D-Fructose [extracellular space] <-> Pyruvate [cytosol] + D-fructose-1-phosphate [cytosol] | several | - | CFNIH1_RS23145 and CFNIH1_RS21785 and CFNIH1_RS05870 and CFNIH1_RS21795 and CFNIH1_RS22985 | -
mannitol transport via PEP:Pyr PTS | Phosphoenolpyruvate [cytosol] + D-Mannitol [extracellular space] <-> Pyruvate [cytosol] + D-mannitol-1-phosphate [cytosol] | several | - | CFNIH1_RS22985 and CFNIH1_RS23145 and CFNIH1_RS05520 | -
maltose transport via PEP:Pyr PTS | Phosphoenolpyruvate [cytosol] + Maltose [extracellular space] <-> Pyruvate [cytosol] + maltose-6-phosphate [cytosol] | several | - | (CFNIH1_RS06315 and CFNIH1_RS07755) or (CFNIH1_RS00820 and CFNIH1_RS23145 and CFNIH1_RS22985 and CFNIH1_RS17125) | -
sucrose transport via PEP:Pyr PTS | Phosphoenolpyruvate [cytosol] + Sucrose [extracellular space] <-> Pyruvate [cytosol] + 6-Phosphosucrose [cytosol] | several | - | CFNIH1_RS22985 and CFNIH1_RS23145 | -
Galactitol transport via PEP:Pyr PTS | Phosphoenolpyruvate [cytosol] + Dulcose [extracellular space] <-> Pyruvate [cytosol] + Galactitol 1-phosphate [cytosol] | several | - | CFNIH1_RS22985 and CFNIH1_RS23145 | -
N-Acetyl-D-glucosamine transport via PEP:Pyr PTS | Phosphoenolpyruvate [cytosol] + N-Acetyl-D-glucosamine [extracellular space] <-> Pyruvate [cytosol] + N-Acetyl-D-glucosamine 6-phosphate [cytosol] | several | - | CFNIH1_RS22985 and CFNIH1_RS23145 and CFNIH1_RS13325 | -
arbutin transport via PEP:Pyr PTS | Phosphoenolpyruvate [cytosol] + Ursin [extracellular space] <-> Pyruvate [cytosol] + Arbutin-6P [cytosol] | several | - | CFNIH1_RS22985 and CFNIH1_RS23145 | -
D-sorbitol transport via PEP:Pyr PTS | Phosphoenolpyruvate [cytosol] + Sorbitol [extracellular space] <-> Pyruvate [cytosol] + Sorbitol 6-phosphate [cytosol] | several | - | CFNIH1_RS23145 and CFNIH1_RS22985 and CFNIH1_RS00525 and CFNIH1_RS00520 and CFNIH1_RS00515 | -
D-mannose transport via PEP:Pyr PTS | Phosphoenolpyruvate [cytosol] + D-Mannose [extracellular space] <-> Pyruvate [cytosol] + D-mannose-6-phosphate [cytosol] | several | - | (CFNIH1_RS06255 and CFNIH1_RS19605 and CFNIH1_RS09330) or (CFNIH1_RS23145 and CFNIH1_RS09320 and CFNIH1_RS09315 and CFNIH1_RS19595 and CFNIH1_RS09325 and CFNIH1_RS22985 and CFNIH1_RS06260 and CFNIH1_RS19600) | -
D-glucose transport via PEP:Pyr PTS | D-Glucose [extracellular space] + Phosphoenolpyruvate [cytosol] <-> Pyruvate [cytosol] + D-glucose-6-phosphate [cytosol] | several | - | (CFNIH1_RS23150 and CFNIH1_RS15285) or (CFNIH1_RS22985 and CFNIH1_RS23145 and CFNIH1_RS23150 and CFNIH1_RS15285) or (CFNIH1_RS00820 and CFNIH1_RS17125) | -
trehalose transport via PEP:Pyr PTS | Phosphoenolpyruvate [cytosol] + TRHL [extracellular space] <-> Pyruvate [cytosol] + Trehalose 6-phosphate [cytosol] | several | - | CFNIH1_RS22985 and CFNIH1_RS23145 and CFNIH1_RS08850 | -
ATP phosphohydrolase (glycerol-3-phosphate-importing) | H2O [cytosol] + ATP [cytosol] + Glycerol-3-phosphate [extracellular space] -> ADP [cytosol] + Phosphate [cytosol] + H+ [cytosol] + Glycerol-3-phosphate [cytosol] | several | 3.6.3.20, 7.6.2.j | CFNIH1_RS04810 or CFNIH1_RS04825 or CFNIH1_RS04815 or CFNIH1_RS04820 | -
Na+/glutamate symport | L-Glutamate [extracellular space] + Na+ [extracellular space] <-> L-Glutamate [cytosol] + Na+ [cytosol] | several | - | CFNIH1_RS05830 | -
nonpolar-amino-acid-transporting ATPase | H2O [cytosol] + ATP [cytosol] + L-Leucine [extracellular space] -> ADP [cytosol] + Phosphate [cytosol] + H+ [cytosol] + L-Leucine [cytosol] | several | 3.6.3.22 | CFNIH1_RS04840 or CFNIH1_RS04870 or CFNIH1_RS04850 or CFNIH1_RS04845 or CFNIH1_RS04855 or CFNIH1_RS04860 | -
L-idonate transport via proton symport, reversible | H+ [extracellular space] + L-Idonate [extracellular space] <-> H+ [cytosol] + L-Idonate [cytosol] | several | 3.6.3.- | CFNIH1_RS08985 | -
D-gluconate transport via proton symport, reversible | H+ [extracellular space] + GLCN [extracellular space] <-> H+ [cytosol] + GLCN [cytosol] | several | - | CFNIH1_RS08985 or CFNIH1_RS04680 | -
Xanthosine transport via proton symport | H+ [extracellular space] + Xanthosine [extracellular space] <-> H+ [cytosol] + Xanthosine [cytosol] | several | - | CFNIH1_RS23095 | -
nonpolar-amino-acid-transporting ATPase | H2O [cytosol] + ATP [cytosol] + L-Methionine [extracellular space] -> ADP [cytosol] + Phosphate [cytosol] + L-Methionine [cytosol] + H+ [cytosol] | several | 3.6.3.22 | CFNIH1_RS12470 and CFNIH1_RS10510 and CFNIH1_RS06235 and CFNIH1_RS16655 and CFNIH1_RS10505 and CFNIH1_RS16650 and CFNIH1_RS12480 | -
ATP phosphohydrolase (polar-amino-acid-importing) | H2O [cytosol] + ATP [cytosol] + L-Histidine [extracellular space] -> ADP [cytosol] + Phosphate [cytosol] + H+ [cytosol] + L-Histidine [cytosol] | several | 3.6.3.21 | CFNIH1_RS22730 or CFNIH1_RS22725 or CFNIH1_RS22715 or CFNIH1_RS22720 | -
ethanesulfonate transport via ABC system | H2O [cytosol] + ATP [cytosol] + ethanesulfonate [extracellular space] -> ADP [cytosol] + Phosphate [cytosol] + H+ [cytosol] + ethanesulfonate [cytosol] | several | - | CFNIH1_RS14545 and CFNIH1_RS14535 and CFNIH1_RS14530 | -
ATP phosphohydrolase (taurine-importing) | H2O [cytosol] + ATP [cytosol] + Taurine [extracellular space] -> ADP [cytosol] + Phosphate [cytosol] + H+ [cytosol] + Taurine [cytosol] | several | 3.6.3.36, 3.A.1.17.- | (CFNIH1_RS14545 and CFNIH1_RS14535 and CFNIH1_RS14530) or CFNIH1_RS11740 or CFNIH1_RS11735 or CFNIH1_RS11745 | -
2-dehydro-3-deoxy-D-gluconate transport via proton symport, reversible | H+ [extracellular space] + 2-keto-3-deoxygluconate [extracellular space] <-> H+ [cytosol] + 2-keto-3-deoxygluconate [cytosol] | several | - | CFNIH1_RS07035 and CFNIH1_RS10160 and CFNIH1_RS08120 and CFNIH1_RS07150 | -
spermidine transport via ABC system | H2O [cytosol] + ATP [cytosol] + Spermidine [extracellular space] -> ADP [cytosol] + Phosphate [cytosol] + H+ [cytosol] + Spermidine [cytosol] | several | 3.6.3.31 | CFNIH1_RS17910 and CFNIH1_RS14230 and CFNIH1_RS15480 and CFNIH1_RS14225 and CFNIH1_RS15485 and CFNIH1_RS17915 and CFNIH1_RS15475 and CFNIH1_RS17905 and CFNIH1_RS14220 and CFNIH1_RS15490 and CFNIH1_RS17920 | -
Pantothenate sodium symporter | PAN [extracellular space] + Na+ [extracellular space] <-> PAN [cytosol] + Na+ [cytosol] | several | - | CFNIH1_RS03455 | -
D-xylose transport in via proton symport | H+ [extracellular space] + Xylose [extracellular space] <-> H+ [cytosol] + Xylose [cytosol] | several | - | CFNIH1_RS05885 or CFNIH1_RS07730 | -
D-methionine transport via ABC system | H2O [cytosol] + ATP [cytosol] + D-Methionine [extracellular space] -> ADP [cytosol] + Phosphate [cytosol] + H+ [cytosol] + D-Methionine [cytosol] | several | 7.4.2.j | CFNIH1_RS12470 and CFNIH1_RS10510 and CFNIH1_RS12480 and CFNIH1_RS16655 and CFNIH1_RS10505 and CFNIH1_RS16650 and CFNIH1_RS06235 | -
L-asparate transport via proton symport (3 H) | L-Aspartate [extracellular space] + 3 H+ [extracellular space] <-> L-Aspartate [cytosol] + 3 H+ [cytosol] | several | - | CFNIH1_RS08175 and CFNIH1_RS08235 | -
Aspartate transport via proton symport (2 H) | L-Aspartate [extracellular space] + 2 H+ [extracellular space] <-> L-Aspartate [cytosol] + 2 H+ [cytosol] | several | - | CFNIH1_RS05200 | -
ATP phosphohydrolase (polar-amino-acid-importing) | H2O [cytosol] + ATP [cytosol] + L-Lysine [extracellular space] -> ADP [cytosol] + Phosphate [cytosol] + L-Lysine [cytosol] + H+ [cytosol] | several | 3.6.3.21 | CFNIH1_RS22735 | -
putrescine transport via ABC system | H2O [cytosol] + ATP [cytosol] + Putrescine [extracellular space] -> ADP [cytosol] + Phosphate [cytosol] + H+ [cytosol] + Putrescine [cytosol] | several | 3.6.3.31 | CFNIH1_RS17910 and CFNIH1_RS14230 and CFNIH1_RS14225 and CFNIH1_RS15480 and CFNIH1_RS15485 and CFNIH1_RS17915 and CFNIH1_RS17905 and CFNIH1_RS14220 and CFNIH1_RS15475 and CFNIH1_RS15490 and CFNIH1_RS17920 | -
D-glucuronate transport via proton symport, reversible | H+ [extracellular space] + Glucuronate [extracellular space] <-> H+ [cytosol] + Glucuronate [cytosol] | several | 2.A.1.14.- | CFNIH1_RS02690 and CFNIH1_RS14030 and CFNIH1_RS05910 | -
3-phenylpropionate transport via proton symport, reversible | H+ [extracellular space] + Phenylpropanoate [extracellular space] <-> H+ [cytosol] + Phenylpropanoate [cytosol] | several | - | CFNIH1_RS23715 | -
L-arabinose transport via ABC system | H2O [cytosol] + ATP [cytosol] + L-Arabinose [extracellular space] -> ADP [cytosol] + Phosphate [cytosol] + H+ [cytosol] + L-Arabinose [cytosol] | several | - | CFNIH1_RS18375 or CFNIH1_RS20355 or CFNIH1_RS20350 or CFNIH1_RS20345 | -
ATP phosphohydrolase (disaccharide-importing) | H2O [cytosol] + ATP [cytosol] + Amylotriose [extracellular space] -> ADP [cytosol] + Phosphate [cytosol] + H+ [cytosol] + Amylotriose [cytosol] | several | 3.6.3.18 | (CFNIH1_RS06315 and CFNIH1_RS07755) or (CFNIH1_RS07740 and CFNIH1_RS07735 and CFNIH1_RS07745 and CFNIH1_RS07750) | -
D-galacturonate transport via proton symport, reversible | H+ [extracellular space] + D-Galacturonate [extracellular space] <-> H+ [cytosol] + D-Galacturonate [cytosol] | several | 2.A.1.14.- | CFNIH1_RS02690 and CFNIH1_RS14030 and CFNIH1_RS05910 | -
Fumarate transport via proton symport (2 H) | 2 H+ [extracellular space] + Fumarate [extracellular space] <-> 2 H+ [cytosol] + Fumarate [cytosol] | several | - | CFNIH1_RS05200 | -
ATP phosphohydrolase (polar-amino-acid-importing) | H2O [cytosol] + ATP [cytosol] + L-Aspartate [extracellular space] -> ADP [cytosol] + Phosphate [cytosol] + L-Aspartate [cytosol] + H+ [cytosol] | several | 3.6.3.21 | CFNIH1_RS13220 and CFNIH1_RS13230 and CFNIH1_RS13225 and CFNIH1_RS03510 and CFNIH1_RS13215 | -
Maltose-ABC transport | H2O [cytosol] + ATP [cytosol] + Maltose [extracellular space] -> ADP [cytosol] + Phosphate [cytosol] + H+ [cytosol] + Maltose [cytosol] | several | 3.6.3.18, 3.6.3.19, 3.A.1.1.- | (CFNIH1_RS06315 and CFNIH1_RS07755) or CFNIH1_RS07750 or CFNIH1_RS18375 or (CFNIH1_RS07745 and CFNIH1_RS07740 and CFNIH1_RS07735) | -
acetoacetate transport via proton symport | H+ [extracellular space] + Acetoacetate [extracellular space] <-> H+ [cytosol] + Acetoacetate [cytosol] | several | - | CFNIH1_RS22380 | -
Butyrate transport via proton symport, reversible | H+ [extracellular space] + Butyrate [extracellular space] <-> H+ [cytosol] + Butyrate [cytosol] | several | - | CFNIH1_RS22380 | -
ATP phosphohydrolase (polar-amino-acid-importing) | H2O [cytosol] + ATP [cytosol] + L-Glutamate [extracellular space] -> ADP [cytosol] + Phosphate [cytosol] + L-Glutamate [cytosol] + H+ [cytosol] | several | 3.6.3.21 | CFNIH1_RS13220 and CFNIH1_RS13230 and CFNIH1_RS13225 and CFNIH1_RS03510 and CFNIH1_RS13215 | -
Isethionate transport via ABC system | H2O [cytosol] + ATP [cytosol] + Isethionate [extracellular space] -> ADP [cytosol] + Phosphate [cytosol] + H+ [cytosol] + Isethionate [cytosol] | several | - | CFNIH1_RS14545 and CFNIH1_RS14535 and CFNIH1_RS14530 | -
butanesulfonate transport via ABC system | H2O [cytosol] + ATP [cytosol] + butanesulfonate [extracellular space] -> ADP [cytosol] + Phosphate [cytosol] + H+ [cytosol] + butanesulfonate [cytosol] | several | - | CFNIH1_RS14545 and CFNIH1_RS14535 and CFNIH1_RS14530 | -
Glycine betaine transport via ABC system | H2O [cytosol] + ATP [cytosol] + BET [extracellular space] -> ADP [cytosol] + Phosphate [cytosol] + H+ [cytosol] + BET [cytosol] | several | 3.A.1.12.- | CFNIH1_RS00395 or CFNIH1_RS00405 | -
D-galactarte transport via proton symport, reversible | H+ [extracellular space] + D-Mucic acid [extracellular space] <-> H+ [cytosol] + D-Mucic acid [cytosol] | several | 2.A.3.1.- | (CFNIH1_RS00875 and CFNIH1_RS02815) or CFNIH1_RS02815 | -
Malate transport via proton symport (2 H) | 2 H+ [extracellular space] + L-Malate [extracellular space] <-> 2 H+ [cytosol] + L-Malate [cytosol] | several | - | CFNIH1_RS05200 | -
formate transport in via proton symport | Formate [extracellular space] + H+ [extracellular space] <-> Formate [cytosol] + H+ [cytosol] | several | - | CFNIH1_RS14350 | -
nonpolar-amino-acid-transporting ATPase | H2O [cytosol] + ATP [cytosol] + L-Proline [extracellular space] -> ADP [cytosol] + Phosphate [cytosol] + H+ [cytosol] + L-Proline [cytosol] | several | 3.6.3.22 | CFNIH1_RS00395 or CFNIH1_RS00405 | -
manganese transport in via proton symport | Mn2+ [extracellular space] + H+ [extracellular space] -> Mn2+ [cytosol] + H+ [cytosol] | several | 2.A.55.-.- | CFNIH1_RS23035 | -
ATP phosphohydrolase (polar-amino-acid-importing) | H2O [cytosol] + ATP [cytosol] + L-Arginine [extracellular space] -> ADP [cytosol] + Phosphate [cytosol] + L-Arginine [cytosol] + H+ [cytosol] | several | 3.6.3.21, 3.A.1.3.- | CFNIH1_RS21430 or CFNIH1_RS21440 or CFNIH1_RS21420 or CFNIH1_RS21435 | -
arginine/ornithine antiporter | L-Arginine [extracellular space] + Ornithine [cytosol] <-> L-Arginine [cytosol] + Ornithine [extracellular space] | several | - | CFNIH1_RS17200 and CFNIH1_RS26920 and CFNIH1_RS08900 | -
ornithine transport via ABC system | H2O [cytosol] + ATP [cytosol] + Ornithine [extracellular space] -> ADP [cytosol] + Phosphate [cytosol] + Ornithine [cytosol] + H+ [cytosol] | several | 3.6.3.21 | CFNIH1_RS22735 | -
monosaccharide-transporting ATPase | H2O [cytosol] + ATP [cytosol] + D-Ribose [extracellular space] -> ADP [cytosol] + Phosphate [cytosol] + H+ [cytosol] + D-Ribose [cytosol] | several | 3.6.3.17 | CFNIH1_RS00960 and CFNIH1_RS00955 and CFNIH1_RS06710 and CFNIH1_RS08000 and CFNIH1_RS06700 and CFNIH1_RS06695 and CFNIH1_RS08005 and CFNIH1_RS23690 and CFNIH1_RS06705 | -
sulfoacetate transport via ABC system | H2O [cytosol] + ATP [cytosol] + Sulfoacetate [extracellular space] -> ADP [cytosol] + Phosphate [cytosol] + H+ [cytosol] + Sulfoacetate [cytosol] | several | - | CFNIH1_RS14545 and CFNIH1_RS14535 and CFNIH1_RS14530 | -
maltohexaose transport via ABC system | H2O [cytosol] + ATP [cytosol] + Maltohexaose [extracellular space] -> ADP [cytosol] + Phosphate [cytosol] + H+ [cytosol] + Maltohexaose [cytosol] | several | - | (CFNIH1_RS06315 and CFNIH1_RS07755) or CFNIH1_RS07740 or CFNIH1_RS07735 or CFNIH1_RS07750 or CFNIH1_RS07745 | -
nonpolar-amino-acid-transporting ATPase | H2O [cytosol] + ATP [cytosol] + L-Isoleucine [extracellular space] -> ADP [cytosol] + Phosphate [cytosol] + H+ [cytosol] + L-Isoleucine [cytosol] | several | 3.6.3.22 | CFNIH1_RS04840 or CFNIH1_RS04870 or CFNIH1_RS04850 or CFNIH1_RS04845 or CFNIH1_RS04855 | -
methanesulfonate transport via ABC system | H2O [cytosol] + ATP [cytosol] + methanesulfonate [extracellular space] -> ADP [cytosol] + Phosphate [cytosol] + H+ [cytosol] + methanesulfonate [cytosol] | several | - | CFNIH1_RS14545 and CFNIH1_RS14535 and CFNIH1_RS14530 | -
ATP phosphohydrolase (polar-amino-acid-importing) | H2O [cytosol] + ATP [cytosol] + L-Glutamine [extracellular space] -> ADP [cytosol] + Phosphate [cytosol] + L-Glutamine [cytosol] + H+ [cytosol] | several | 3.6.3.21, 7.4.2.1 | CFNIH1_RS13970 and CFNIH1_RS13975 and CFNIH1_RS13965 | -
nonpolar-amino-acid-transporting ATPase | H2O [cytosol] + ATP [cytosol] + L-Valine [extracellular space] -> ADP [cytosol] + Phosphate [cytosol] + H+ [cytosol] + L-Valine [cytosol] | several | 3.6.3.22 | CFNIH1_RS04840 or CFNIH1_RS04870 or CFNIH1_RS04850 or CFNIH1_RS04845 or CFNIH1_RS04855 | -
Lactose transport via proton symport | H+ [extracellular space] + LACT [extracellular space] <-> H+ [cytosol] + LACT [cytosol] | several | - | CFNIH1_RS11580 | -
L-rhamnose transport via proton symport | H+ [extracellular space] + L-Rhamnose [extracellular space] <-> H+ [cytosol] + L-Rhamnose [cytosol] | several | - | CFNIH1_RS07025 | -
thiamine transport via ABC system | H2O [cytosol] + ATP [cytosol] + Thiamin [extracellular space] -> ADP [cytosol] + Phosphate [cytosol] + H+ [cytosol] + Thiamin [cytosol] | several | 7.6.2.p | CFNIH1_RS09890 and CFNIH1_RS09880 and CFNIH1_RS09885 | -
D-Glucose-ABC transport | H2O [cytosol] + ATP [cytosol] + D-Glucose [extracellular space] -> ADP [cytosol] + Phosphate [cytosol] + D-Glucose [cytosol] + H+ [cytosol] | several | 7.5.2.- | CFNIH1_RS18375 | -
Succintate transport via proton symport (3 H) | Succinate [extracellular space] + 3 H+ [extracellular space] <-> Succinate [cytosol] + 3 H+ [cytosol] | several | - | CFNIH1_RS08175 and CFNIH1_RS08235 | -
succinate transport via proton symport (2 H) | Succinate [extracellular space] + 2 H+ [extracellular space] <-> Succinate [cytosol] + 2 H+ [cytosol] | several | - | CFNIH1_RS05200 | -
Citrate transport via succinate antiport | Succinate [cytosol] + Citrate [extracellular space] <-> Succinate [extracellular space] + Citrate [cytosol] | several | - | CFNIH1_RS02480 and CFNIH1_RS13055 | -

Genes: CFNIH1_RS22735, CFNIH1_RS21685, CFNIH1_RS21690, CFNIH1_RS21695, CFNIH1_RS02785, CFNIH1_RS16420, CFNIH1_RS07330, CFNIH1_RS10320, CFNIH1_RS16410, CFNIH1_RS22985, CFNIH1_RS23145, CFNIH1_RS21785, CFNIH1_RS05870, CFNIH1_RS21795, CFNIH1_RS04810, CFNIH1_RS04825, CFNIH1_RS04815, CFNIH1_RS04820, CFNIH1_RS05830, CFNIH1_RS08175, CFNIH1_RS08235, CFNIH1_RS04840, CFNIH1_RS04870, CFNIH1_RS04850, CFNIH1_RS04845, CFNIH1_RS04855, CFNIH1_RS04860, CFNIH1_RS08985, CFNIH1_RS05520, CFNIH1_RS04680, CFNIH1_RS23095, CFNIH1_RS17200, CFNIH1_RS26920, CFNIH1_RS08900, CFNIH1_RS06315, CFNIH1_RS07755, CFNIH1_RS00820, CFNIH1_RS17125, CFNIH1_RS12470, CFNIH1_RS10510, CFNIH1_RS06235, CFNIH1_RS16655, CFNIH1_RS10505, CFNIH1_RS16650, CFNIH1_RS12480, CFNIH1_RS05200, CFNIH1_RS22730, CFNIH1_RS22725, CFNIH1_RS22715, CFNIH1_RS22720, CFNIH1_RS14545, CFNIH1_RS14535, CFNIH1_RS14530, CFNIH1_RS11740, CFNIH1_RS11735, CFNIH1_RS11745, CFNIH1_RS07035, CFNIH1_RS10160, CFNIH1_RS08120, CFNIH1_RS07150, CFNIH1_RS17910, CFNIH1_RS14230, CFNIH1_RS15480, CFNIH1_RS14225, CFNIH1_RS15485, CFNIH1_RS17915, CFNIH1_RS15475, CFNIH1_RS17905, CFNIH1_RS14220, CFNIH1_RS15490, CFNIH1_RS17920, CFNIH1_RS03455, CFNIH1_RS05885, CFNIH1_RS07730, CFNIH1_RS13325, CFNIH1_RS02690, CFNIH1_RS14030, CFNIH1_RS05910, CFNIH1_RS23715, CFNIH1_RS18375, CFNIH1_RS20355, CFNIH1_RS20350, CFNIH1_RS20345, CFNIH1_RS07740, CFNIH1_RS07735, CFNIH1_RS07745, CFNIH1_RS07750, CFNIH1_RS00525, CFNIH1_RS00520, CFNIH1_RS00515, CFNIH1_RS06385, CFNIH1_RS01665, CFNIH1_RS13220, CFNIH1_RS13230, CFNIH1_RS13225, CFNIH1_RS03510, CFNIH1_RS13215, CFNIH1_RS06255, CFNIH1_RS19605, CFNIH1_RS09330, CFNIH1_RS09320, CFNIH1_RS09315, CFNIH1_RS19595, CFNIH1_RS09325, CFNIH1_RS06260, CFNIH1_RS19600, CFNIH1_RS22380, CFNIH1_RS00395, CFNIH1_RS00405, CFNIH1_RS00875, CFNIH1_RS02815, CFNIH1_RS14350, CFNIH1_RS23035, CFNIH1_RS23150, CFNIH1_RS15285, CFNIH1_RS02480, CFNIH1_RS13055, CFNIH1_RS21430, CFNIH1_RS21440, CFNIH1_RS21420, CFNIH1_RS21435, CFNIH1_RS08850, CFNIH1_RS00960, CFNIH1_RS00955, CFNIH1_RS06710, CFNIH1_RS08000, CFNIH1_RS06700, CFNIH1_RS06695, CFNIH1_RS08005, CFNIH1_RS23690, CFNIH1_RS06705, CFNIH1_RS13970, CFNIH1_RS13975, CFNIH1_RS13965, CFNIH1_RS11580, CFNIH1_RS07025, CFNIH1_RS09890, CFNIH1_RS09880, CFNIH1_RS09885

Subsystem: Transport, Inner Membrane